One subsystem of Model Exported from COBRA Toolbox (emilpaulitz/PCM), a genome-scale metabolic model of Arabidopsis thaliana: 3 reactions and 3 genes.

1. phytyl-diphosphate:2-carboxy-1,4-naphthoquinone phytyltransferase, EC 2.5.1.130
   [PR010401] Phytyl_diphosphate + 2-Carboxy-1,4-naphthoquinone → CO2, carbon dioxide + Diphosphate, Pyrophosphate + 2-Phytyl-1,4-naphthoquinone  (chloroplast)
   Genes: ABC4
   Note: Evidence and GPR from Uniprot or BRENDA

2. NADPH:demethylphylloquinone oxidoreductase, EC 1.6.5.12
   NADPH + H+, proton + 2-Phytyl-1,4-naphthoquinone ⇌ NADP+ + Demethylphylloquinol  (chloroplast)
   Genes: NDC1

3. S-adenosyl-L-methionine:2-phytyl-1,4-naphthoquinol C-methyltransferase, EC 2.1.1.329
   S-Adenosylmethionine + Demethylphylloquinol ⇌ Adenosylhomocysteine + H+, proton + Phylloquinol  (chloroplast)
   Genes: MENG

Subsystem: MetaCyc:phylloquinol biosynthesis